chlorophyll degradation in an organism or community that the file does not name
Subsystem of Model Exported from COBRA Toolbox (emilpaulitz/PCM), a genome-scale metabolic model of an organism or community that the file does not name. It holds 5 reactions and 3 genes.

reaction | equation | compartment | EC | gene rule | PMID
R11228 | H2O, water + Epoxypheophorbide a <=> Red chlorophyll catabolite | chloroplast | 1.14.15.17 | - | -
R09032: primary fluorescent chlorophyll catabolite:ferredoxin oxidoreductase | 2 Oxidized ferredoxin + Primary fluorescent chlorophyll catabolite <=> 2 H+, proton + 2 Reduced ferredoxin + Red chlorophyll catabolite | chloroplast | 1.3.7.12 | At4g37000 | -
R08921: pheophorbide-a,ferredoxin:oxygen oxidoreductase (biladiene-forming) | O2, oxygen + 2 H+, proton + 2 Reduced ferredoxin + Pheophorbide a => 2 Oxidized ferredoxin + Red chlorophyll catabolite | chloroplast | 1.14.15.17 | At3g44880 | -
R09033: chlorophyllide magnesium-lyase (pheophorbide-forming) | 4 H+, proton + Chlorophyllide a <=> Magnesium_cation + Pheophorbide a | chloroplast | 4.99.1.10 | At4g11910 | -
Tr_chlCat: Transport of primary fluorescent chlorophyll catabolite to rest of the cell | Primary fluorescent chlorophyll catabolite [chloroplast] => Primary fluorescent chlorophyll catabolite [cytosol] | several | - | - | -